One subsystem of Lactobacillus plantarum strain FlyG8.1.2 (Tjmoutinho/Lactobacillus), a genome-scale metabolic model of Lactiplantibacillus plantarum: 3 reactions and 2 genes.
The model file names no subsystems; reactions are grouped by the subsystem or pathway that their identifiers have in BiGG, VMH, KEGG or MetaCyc, so a group may be only a fragment of its pathway.

1. L-3-Aminobutyryl-CoA ammonia-lyase, EC 4.3.1.14
   L-3-Aminobutyryl-CoA ⇌ NH3 + H+ + Crotonyl-CoA  (cytosol)
   Genes: 1590_._605_._peg_._2938

2. 6-Amino-2-oxohexanoate cyclation
   2-Oxo-6-aminocaproate → H2O + H+ + delta1-Piperideine-2-carboxylate  (cytosol)

3. N2-(D-1-carboxylethyl)-L-lysine:NADP+ oxidoreductase (L-lysine-forming), EC 1.5.1.16
   H2O + NADP + Lysopine ⇌ NADPH + Pyruvate + L-Lysine + H+  (cytosol)
   Genes: 1590_._605_._peg_._983

Subsystem: Lysine degradation